# Inositol phosphate metabolism - Porphyrobacter sp. HT-58-2
KEGG pathway phz00562
Organism: Porphyrobacter sp. HT-58-2 (Prokaryotes > Bacteria > Alphaproteobacteria > Porphyrobacter)
Derived from the reference map by orthology, which does not show that the pathway is active here.
Class: Metabolism > Carbohydrate metabolism

Reactions
  1D-myo-Inositol 3-phosphate => myo-Inositol. 1D-myo-Inositol 3-phosphate + H2O <=> myo-Inositol + Orthophosphate (R01187, EC 3.1.3.25). Catalysed by myo-inositol-1(or 4)-monophosphatase: CHX26_02045, CHX26_10260.
  Inositol 1-phosphate => myo-Inositol. Inositol 1-phosphate + H2O <=> myo-Inositol + Orthophosphate (R01185, EC 3.1.3.25). Catalysed by myo-inositol-1(or 4)-monophosphatase: CHX26_02045, CHX26_10260.
  Glycerone phosphate => D-Glyceraldehyde 3-phosphate. D-Glyceraldehyde 3-phosphate <=> Glycerone phosphate (R01015, EC 5.3.1.1). Catalysed by triosephosphate isomerase (TIM): CHX26_11265.
  1D-myo-Inositol 3-phosphate => CDP-1L-myo-inositol. CTP + 1D-myo-Inositol 3-phosphate <=> Diphosphate + CDP-1L-myo-inositol (R09669, EC 2.7.7.74). Catalysed by 1L-myo-inositol 1-phosphate cytidylyltransferase: CHX26_13960; 1L-myo-inositol 1-phosphate cytidylyltransferase / CDP-L-myo-inositol myo-inositolphosphotransferase: CHX26_13940.
  CDP-1L-myo-inositol + 1D-myo-Inositol 3-phosphate => Bis(1L-myo-inositol)-3,1'-phosphate 1-phosphate. CDP-1L-myo-inositol + 1D-myo-Inositol 3-phosphate <=> CMP + Bis(1L-myo-inositol)-3,1'-phosphate 1-phosphate (R09670, EC 2.7.8.34). Catalysed by 1L-myo-inositol 1-phosphate cytidylyltransferase / CDP-L-myo-inositol myo-inositolphosphotransferase: CHX26_13940.
  myo-Inositol 4-phosphate => myo-Inositol. myo-Inositol 4-phosphate + H2O <=> myo-Inositol + Orthophosphate (R01186, EC 3.1.3.25). Catalysed by myo-inositol-1(or 4)-monophosphatase: CHX26_02045, CHX26_10260.
  Phytic acid => D-myo-Inositol 1,2,4,5,6-pentakisphosphate. Phytic acid + H2O <=> D-myo-Inositol 1,2,4,5,6-pentakisphosphate + Orthophosphate (R03371, EC 3.1.3.8). Catalysed by 3-phytase: CHX26_05520.
  D-Glucose 6-phosphate <=> 1D-myo-Inositol 3-phosphate (R07324, EC 5.5.1.4). Catalysed by myo-inositol-1-phosphate synthase: CHX26_13955.
